One carbon pool by folate in Bifidobacterium longum subsp. longum (strain JDM301)
Subsystem of Path2Models BMID000000141775, a genome-scale metabolic model of Bifidobacterium longum subsp. longum (strain JDM301). It holds 23 reactions and 11 genes.
The model assigns no subsystems; reactions are grouped by the KEGG pathway of their KEGG reaction, so a group may be only a fragment of its pathway. Arrows are two-way because the pipeline did not curate directions.

1. 5,10-Methylenetetrahydrofolate:dUMP C-methyltransferase, EC 2.1.1.45
   (6R)-5,10-methylenetetrahydrofolate + dUMP ⇌ dTMP + dihydrofolate(2-)  (intracellular)
   Genes: BLJ_1658

2. 5,6,7,8-tetrahydrofolate:NAD+ oxidoreductase, EC 1.5.1.3
   H(+) + NADH(2-) + dihydrofolate(2-) ⇌ (6S)-5,6,7,8-tetrahydrofolate + NAD(+)  (intracellular)
   Genes: BLJ_1657

3. dihydrofolate:NAD+ oxidoreductase, EC 1.5.1.3
   H(+) + NADH(2-) + folate ⇌ dihydrofolate(2-) + NAD(+)  (intracellular)
   Genes: BLJ_1657

4. 5,6,7,8-tetrahydrofolate:NADP+ oxidoreductase, EC 1.5.1.3
   H(+) + dihydrofolate(2-) + NADPH ⇌ NADP(+) + (6S)-5,6,7,8-tetrahydrofolate  (intracellular)
   Genes: BLJ_1657

5. dihydrofolate:NADP+ oxidoreductase, EC 1.5.1.3
   H(+) + NADPH + folate ⇌ dihydrofolate(2-) + NADP(+)  (intracellular)
   Genes: BLJ_1657

6. 5-methyltetrahydrofolate:NADP+ oxidoreductase, EC 1.5.1.20, 1.7.99.5
   H(+) + (6R)-5,10-methylenetetrahydrofolate + NADPH ⇌ 5-methyltetrahydrofolate(2-) + NADP(+)  (intracellular)
   Genes: BLJ_0947

7. 5-methyltetrahydrofolate:NAD+ oxidoreductase, EC 1.5.1.20
   H(+) + NADH(2-) + (6R)-5,10-methylenetetrahydrofolate ⇌ 5-methyltetrahydrofolate(2-) + NAD(+)  (intracellular)
   Genes: BLJ_0947

8. 5-Methyltetrahydrofolate:L-homocysteine S-methyltransferase, EC 2.1.1.13, 2.1.1.14
   L-methionine zwitterion + (6S)-5,6,7,8-tetrahydrofolate ⇌ homocysteine zwitterion + 5-methyltetrahydrofolate(2-)  (intracellular)
   Genes: BLJ_0946

9. 5-methyltetrahydrofolate:ferredoxin oxidoreductase, EC 1.5.7.1
   2 H(+) + 2 reduced ferredoxin + (6R)-5,10-methylenetetrahydrofolate ⇌ 2 oxidized ferredoxin + 5-methyltetrahydrofolate(2-)  (intracellular)
   Genes: BLJ_0947

10. 5,6,7,8-tetrahydrofolate:NAD+ oxidoreductase, EC 1.5.1.3
   2 H(+) + 2 NADH(2-) + folate ⇌ (6S)-5,6,7,8-tetrahydrofolate + 2 NAD(+)  (intracellular)
   Genes: BLJ_1657

11. 5,10-methylenetetrahydrofolate:NAD+ oxidoreductase, EC 1.5.1.15, 1.5.1.5
   (6R)-5,10-methylenetetrahydrofolate + NAD(+) ⇌ NADH(2-) + (6R)-5,10-methenyltetrahydrofolate  (intracellular)
   Genes: BLJ_0715

12. R04326, EC 2.1.2.2
   H2O + N(1)-(5-phospho-D-ribosyl)glycinamide(1-) + (6R)-5,10-methenyltetrahydrofolate ⇌ 2 H(+) + N(2)-formyl-N(1)-(5-phospho-D-ribosyl)glycinamide(2-) + (6S)-5,6,7,8-tetrahydrofolate  (intracellular)
   Genes: BLJ_0586

13. 10-Formyltetrahydrofolate:5'-phosphoribosylglycinamide formyltransferase, EC 2.1.2.2
   H(+) + N(2)-formyl-N(1)-(5-phospho-D-ribosyl)glycinamide(2-) + (6S)-5,6,7,8-tetrahydrofolate ⇌ 10-formyltetrahydrofolate(2-) + N(1)-(5-phospho-D-ribosyl)glycinamide(1-)  (intracellular)
   Genes: BLJ_0586 or BLJ_0160 or BLJ_1037

14. 10-Formyltetrahydrofolate:5'-phosphoribosyl-5-amino-4-imidazolecarboxamide formyltransferase, EC 2.1.2.3
   10-formyltetrahydrofolate(2-) + 5-amino-1-(5-phospho-D-ribosyl)imidazole-4-carboxamide(2-) ⇌ 5-formamido-1-(5-phospho-D-ribosyl)imidazole-4-carboxamide(2-) + (6S)-5,6,7,8-tetrahydrofolate  (intracellular)
   Genes: BLJ_1037 or BLJ_0160 or BLJ_0586

15. 5,10-Methylenetetrahydrofolate:glycine hydroxymethyltransferase, EC 2.1.2.1
   (6R)-5,10-methylenetetrahydrofolate + H2O + glycine ⇌ L-serine + (6S)-5,6,7,8-tetrahydrofolate  (intracellular)
   Genes: BLJ_0671

16. 10-Formyltetrahydrofolate:L-methionyl-tRNA N-formyltransferase, EC 2.1.2.9
   (6S)-5,6,7,8-tetrahydrofolate + N-formylmethionyl-tRNA(fMet) ⇌ 10-formyltetrahydrofolate(2-) + Met-tRNA(Met)  (intracellular)
   Genes: BLJ_1503

17. 5,10-Methenyltetrahydrofolate 5-hydrolase (decyclizing), EC 3.5.4.9, 6.3.4.3
   H2O + (6R)-5,10-methenyltetrahydrofolate ⇌ H(+) + 10-formyltetrahydrofolate(2-)  (intracellular)
   Genes: BLJ_0715

18. Formate:tetrahydrofolate ligase (ADP-forming), EC 3.5.4.9, 6.3.4.3
   ATP + formate + (6S)-5,6,7,8-tetrahydrofolate ⇌ 10-formyltetrahydrofolate(2-) + ADP + phosphate  (intracellular)
   Genes: BLJ_0160 or BLJ_0586 or BLJ_1037

19. 5,6,7,8-tetrahydrofolate:NADP+ oxidoreductase, EC 1.5.1.3
   2 H(+) + 2 NADPH + folate ⇌ 2 NADP(+) + (6S)-5,6,7,8-tetrahydrofolate  (intracellular)
   Genes: BLJ_1657

20. 5,10-methylenetetrahydrofolate:NADP+ oxidoreductase, EC 1.5.1.5
   (6R)-5,10-methylenetetrahydrofolate + NADP(+) ⇌ (6R)-5,10-methenyltetrahydrofolate + NADPH  (intracellular)
   Genes: BLJ_0715

21. 5-Formyltetrahydrofolate cyclo-ligase (ADP-forming), EC 6.3.3.2
   H(+) + ATP + 5-Formyltetrahydrofolate ⇌ H(+) + (6R)-5,10-methenyltetrahydrofolate + ADP + phosphate  (intracellular)
   Genes: BLJ_1783

22. 5,10-Methylenetetrahydrofolate:D-alanine 2-hydroxymethyltransferase, EC 2.1.2.7
   D-alanine zwitterion + (6R)-5,10-methylenetetrahydrofolate + H2O ⇌ 2-methylserine zwitterion + (6S)-5,6,7,8-tetrahydrofolate  (intracellular)
   Genes: BLJ_0671

23. S-aminomethyldihydrolipoylprotein:(6S)-tetrahydrofolate aminomethyltransferase (ammonia-forming), EC 2.1.2.10
   NH4(+) + dihydrolipoylprotein + (6R)-5,10-methylenetetrahydrofolate ⇌ (6S)-5,6,7,8-tetrahydrofolate + S(8)-aminomethyldihydrolipoylprotein  (intracellular)
   Genes: BLJ_0671